# Biosynthesis of cofactors - Kosakonia oryzendophytica (part 1 of 2)
KEGG pathway koo01240
Organism: Kosakonia oryzendophytica (Prokaryotes > Bacteria > Enterobacteria > Kosakonia)
Projected from a reference pathway through KEGG orthologs, so not all of it need apply to this organism.
Only part of this genome's gene assignments is listed here.
Class: Pathway map

[Heme biosynthesis, plants and bacteria, glutamate => heme (module M00121, complete in this genome)]
1) L-Glutamate => L-Glutamyl-tRNA(Glu). tRNA(Glu) + L-Glutamate + ATP <=> L-Glutamyl-tRNA(Glu) + Diphosphate + AMP (R05578, EC 6.1.1.17). Catalysed by glutamyl-tRNA synthetase: gltX (O9K67_07115).
2) L-Glutamyl-tRNA(Glu) => (S)-4-Amino-5-oxopentanoate. L-Glutamyl-tRNA(Glu) + NADPH + H+ <=> (S)-4-Amino-5-oxopentanoate + tRNA(Glu) + NADP+ (R04109, EC 1.2.1.70). Catalysed by glutamyl-tRNA reductase: hemA (O9K67_11275).
3) (S)-4-Amino-5-oxopentanoate => 5-Aminolevulinate. 5-Aminolevulinate <=> (S)-4-Amino-5-oxopentanoate (R02272, EC 5.4.3.8). Catalysed by glutamate-1-semialdehyde 2,1-aminomutase: hemL (O9K67_20395).
4) 5-Aminolevulinate => Porphobilinogen. 2 5-Aminolevulinate <=> Porphobilinogen + 2 H2O (R00036, EC 4.2.1.24). Catalysed by porphobilinogen synthase: hemB (O9K67_19560).
5) Porphobilinogen => Hydroxymethylbilane. 4 Porphobilinogen + H2O <=> Hydroxymethylbilane + 4 Ammonia (R00084, EC 2.5.1.61). Catalysed by hydroxymethylbilane synthase: hemC (O9K67_23645).
6) Hydroxymethylbilane => Uroporphyrinogen III. Hydroxymethylbilane <=> Uroporphyrinogen III + H2O (R03165, EC 4.2.1.75). Catalysed by uroporphyrinogen-III synthase: hemD (O9K67_23650).
7) Uroporphyrinogen III => Coproporphyrinogen III. Uroporphyrinogen III <=> Coproporphyrinogen III + 4 CO2 (R03197, EC 4.1.1.37). Catalysed by uroporphyrinogen decarboxylase: hemE (O9K67_23245).
8) Coproporphyrinogen III => Protoporphyrinogen IX. Coproporphyrinogen III + Oxygen <=> Protoporphyrinogen IX + 2 CO2 + 2 H2O (R03220, EC 1.3.3.3). Catalysed by coproporphyrinogen III oxidase: hemF (O9K67_06980). Alternatively: Coproporphyrinogen III + 2 S-Adenosyl-L-methionine <=> Protoporphyrinogen IX + 2 CO2 + 2 L-Methionine + 2 5'-Deoxyadenosine (R06895, EC 1.3.98.3). Catalysed by oxygen-independent coproporphyrinogen III oxidase: hemN (O9K67_24295).
9) Protoporphyrinogen IX => Protoporphyrin. Protoporphyrinogen IX + 3 Quinone <=> Protoporphyrin + 3 Hydroquinone (R09489, EC 1.3.5.3). Catalysed by menaquinone-dependent protoporphyrinogen oxidase: hemG (O9K67_23425).
10) Protoporphyrin => Heme. Protoporphyrin + Fe2+ <=> Heme + 2 H+ (R00310, EC 4.98.1.1). Catalysed by protoporphyrin/coproporphyrin ferrochelatase: hemH (O9K67_18885).

[Pimeloyl-ACP biosynthesis, BioC-BioH pathway, malonyl-ACP => pimeloyl-ACP (module M00572, complete in this genome)]
1) Malonyl-[acyl-carrier protein] => Malonyl-[acp] methyl ester. S-Adenosyl-L-methionine + Malonyl-[acyl-carrier protein] <=> S-Adenosyl-L-homocysteine + Malonyl-[acp] methyl ester (R09543, EC 2.1.1.197). Catalysed by malonyl-CoA O-methyltransferase: bioC (O9K67_16975).
2) Malonyl-[acp] methyl ester => 3-Ketoglutaryl-[acp] methyl ester. Malonyl-[acp] methyl ester + Malonyl-[acyl-carrier protein] <=> 3-Ketoglutaryl-[acp] methyl ester + CO2 + Acyl-carrier protein (R10115, EC 2.3.1.179). Catalysed by 3-oxoacyl-[acyl-carrier-protein] synthase II: fabF (O9K67_20135).
3) 3-Ketoglutaryl-[acp] methyl ester => 3-Hydroxyglutaryl-[acp] methyl ester. 3-Ketoglutaryl-[acp] methyl ester + NADPH + H+ <=> 3-Hydroxyglutaryl-[acp] methyl ester + NADP+ (R10116, EC 1.1.1.100). Catalysed by 3-oxoacyl-[acyl-carrier protein] reductase: O9K67_01580, O9K67_09735.
4) 3-Hydroxyglutaryl-[acp] methyl ester => Enoylglutaryl-[acp] methyl ester. 3-Hydroxyglutaryl-[acp] methyl ester <=> Enoylglutaryl-[acp] methyl ester + H2O (R10117, EC 4.2.1.59). Catalysed by 3-hydroxyacyl-[acyl-carrier-protein] dehydratase: fabZ (O9K67_20275).
5) Enoylglutaryl-[acp] methyl ester => Glutaryl-[acp] methyl ester. Enoylglutaryl-[acp] methyl ester + NADPH + H+ <=> Glutaryl-[acp] methyl ester + NADP+ (R10118, EC 1.3.1.10). Catalysed by enoyl-[acyl-carrier protein] reductase I: fabI (O9K67_11715).
6) Glutaryl-[acp] methyl ester => 3-Ketopimeloyl-[acp] methyl ester. Glutaryl-[acp] methyl ester + Malonyl-[acyl-carrier protein] <=> 3-Ketopimeloyl-[acp] methyl ester + CO2 + Acyl-carrier protein (R10119, EC 2.3.1.179). Catalysed by 3-oxoacyl-[acyl-carrier-protein] synthase II: fabF.
7) 3-Ketopimeloyl-[acp] methyl ester => 3-Hydroxypimeloyl-[acp] methyl ester. 3-Ketopimeloyl-[acp] methyl ester + NADPH + H+ <=> 3-Hydroxypimeloyl-[acp] methyl ester + NADP+ (R10120, EC 1.1.1.100). Catalysed by 3-oxoacyl-[acyl-carrier protein] reductase: O9K67_01580, O9K67_09735.
8) 3-Hydroxypimeloyl-[acp] methyl ester => Enoylpimeloyl-[acp] methyl ester. 3-Hydroxypimeloyl-[acp] methyl ester <=> Enoylpimeloyl-[acp] methyl ester + H2O (R10121, EC 4.2.1.59). Catalysed by 3-hydroxyacyl-[acyl-carrier-protein] dehydratase: fabZ.
9) Enoylpimeloyl-[acp] methyl ester => Pimeloyl-[acyl-carrier protein] methyl ester. Enoylpimeloyl-[acp] methyl ester + NADPH + H+ <=> Pimeloyl-[acyl-carrier protein] methyl ester + NADP+ (R10122, EC 1.3.1.10). Catalysed by enoyl-[acyl-carrier protein] reductase I: fabI.
10) Pimeloyl-[acyl-carrier protein] methyl ester => Pimeloyl-[acyl-carrier protein]. Pimeloyl-[acyl-carrier protein] methyl ester + H2O <=> Pimeloyl-[acyl-carrier protein] + Methanol (R09725, EC 3.1.1.85). Catalysed by pimeloyl-[acyl-carrier protein] methyl ester esterase: bioH (O9K67_01935).

[Menaquinone biosynthesis, chorismate (+ polyprenyl-PP) => menaquinol (module M00116, complete in this genome)]
1) Chorismate <=> Isochorismate (R01717, EC 5.4.4.2). Catalysed by menaquinone-specific isochorismate synthase: menF (O9K67_07865).
2) Isochorismate => 2-Succinyl-5-enolpyruvyl-6-hydroxy-3-cyclohexene-1-carboxylate. Isochorismate + 2-Oxoglutarate <=> 2-Succinyl-5-enolpyruvyl-6-hydroxy-3-cyclohexene-1-carboxylate + CO2 (R08165, EC 2.2.1.9). Catalysed by 2-succinyl-5-enolpyruvyl-6-hydroxy-3-cyclohexene-1-carboxylate synthase: menD (O9K67_07870).
3) 2-Succinyl-5-enolpyruvyl-6-hydroxy-3-cyclohexene-1-carboxylate => (1R,6R)-6-Hydroxy-2-succinylcyclohexa-2,4-diene-1-carboxylate. 2-Succinyl-5-enolpyruvyl-6-hydroxy-3-cyclohexene-1-carboxylate <=> (1R,6R)-6-Hydroxy-2-succinylcyclohexa-2,4-diene-1-carboxylate + Pyruvate (R08166, EC 4.2.99.20). Catalysed by 2-succinyl-6-hydroxy-2,4-cyclohexadiene-1-carboxylate synthase: menH (O9K67_07875).
4) (1R,6R)-6-Hydroxy-2-succinylcyclohexa-2,4-diene-1-carboxylate => 2-Succinylbenzoate. 2-Succinylbenzoate + H2O <=> (1R,6R)-6-Hydroxy-2-succinylcyclohexa-2,4-diene-1-carboxylate (R04031, EC 4.2.1.113). Catalysed by o-succinylbenzoate synthase: menC (O9K67_07885).
5) 2-Succinylbenzoate => 2-Succinylbenzoyl-CoA. ATP + 2-Succinylbenzoate + CoA <=> AMP + Diphosphate + 2-Succinylbenzoyl-CoA (R04030, EC 6.2.1.26). Catalysed by o-succinylbenzoate---CoA ligase: menE (O9K67_07890).
6) 2-Succinylbenzoyl-CoA => 1,4-Dihydroxy-2-naphthoyl-CoA. 2-Succinylbenzoyl-CoA <=> 1,4-Dihydroxy-2-naphthoyl-CoA + H2O (R07263, EC 4.1.3.36). Catalysed by naphthoate synthase: menB (O9K67_07880).
7) 1,4-Dihydroxy-2-naphthoyl-CoA => 1,4-Dihydroxy-2-naphthoate. 1,4-Dihydroxy-2-naphthoyl-CoA + H2O <=> 1,4-Dihydroxy-2-naphthoate + CoA (R07262, EC 3.1.2.28). Catalysed by 1,4-dihydroxy-2-naphthoyl-CoA hydrolase: menI (O9K67_14025).
8) 1,4-Dihydroxy-2-naphthoate + all-trans-Polyprenyl diphosphate => Demethylmenaquinol. all-trans-Polyprenyl diphosphate + 1,4-Dihydroxy-2-naphthoate <=> Demethylmenaquinol + Diphosphate + CO2 (R10757, EC 2.5.1.74). Catalysed by 1,4-dihydroxy-2-naphthoate polyprenyltransferase: menA (O9K67_23985).
9) Demethylmenaquinol => Menaquinol. Demethylmenaquinol + S-Adenosyl-L-methionine <=> Menaquinol + S-Adenosyl-L-homocysteine (R09736, EC 2.1.1.163). Catalysed by demethylmenaquinone methyltransferase / 2-methoxy-6-polyprenyl-1,4-benzoquinol methylase: ubiE (O9K67_23500).

[Ubiquinone biosynthesis, prokaryotes, chorismate (+ polyprenyl-PP) => ubiquinol (module M00117, complete in this genome)]
1) Chorismate <=> 4-Hydroxybenzoate. 4-Hydroxybenzoate + Pyruvate <=> Chorismate (R01302, EC 4.1.3.40). Catalysed by chorismate lyase: ubiC (O9K67_23025).
2) 4-Hydroxybenzoate + all-trans-Polyprenyl diphosphate => 4-Hydroxy-3-polyprenylbenzoate. all-trans-Polyprenyl diphosphate + 4-Hydroxybenzoate <=> 4-Hydroxy-3-polyprenylbenzoate + Diphosphate (R05000, EC 2.5.1.39). Catalysed by 4-hydroxybenzoate polyprenyltransferase: ubiA (O9K67_23020).
3) 4-Hydroxy-3-polyprenylbenzoate => 2-Polyprenylphenol. 2-Polyprenylphenol + CO2 <=> 4-Hydroxy-3-polyprenylbenzoate (R04985, EC 4.1.1.98). Catalysed by 4-hydroxy-3-polyprenylbenzoate decarboxylase: ubiD (O9K67_23460); flavin prenyltransferase: O9K67_04245, O9K67_04810, O9K67_07620.
4) 2-Polyprenylphenol => 2-Polyprenyl-6-hydroxyphenol. 2-Polyprenylphenol + NADPH + H+ + Oxygen <=> 2-Polyprenyl-6-hydroxyphenol + NADP+ + H2O (R08768, EC 1.14.13.240). Catalysed by 2-polyprenylphenol 6-hydroxylase: ubiI (O9K67_04150).
5) 2-Polyprenyl-6-hydroxyphenol => 2-Polyprenyl-6-methoxyphenol. 2-Polyprenyl-6-hydroxyphenol + S-Adenosyl-L-methionine <=> 2-Polyprenyl-6-methoxyphenol + S-Adenosyl-L-homocysteine (R08769, EC 2.1.1.222). Catalysed by 2-polyprenyl-6-hydroxyphenyl methylase / 3-demethylubiquinone-9 3-methyltransferase: ubiG (O9K67_07950).
6) 2-Polyprenyl-6-methoxyphenol => 2-Methoxy-6-all-trans-polyprenyl-1,4-benzoquinol. 2-Polyprenyl-6-methoxyphenol + Oxygen <=> 2-Methoxy-6-all-trans-polyprenyl-1,4-benzoquinol + H2O (R12658, EC 1.14.13.-). Catalysed by 2-octaprenyl-6-methoxyphenol hydroxylase: ubiH (O9K67_04145).
7) 2-Methoxy-6-all-trans-polyprenyl-1,4-benzoquinol => 5-Methoxy-2-methyl-3-(all-trans-polyprenyl)benzene-1,4-diol. S-Adenosyl-L-methionine + 2-Methoxy-6-all-trans-polyprenyl-1,4-benzoquinol <=> S-Adenosyl-L-homocysteine + 5-Methoxy-2-methyl-3-(all-trans-polyprenyl)benzene-1,4-diol (R09737, EC 2.1.1.201). Catalysed by demethylmenaquinone methyltransferase / 2-methoxy-6-polyprenyl-1,4-benzoquinol methylase: ubiE.
8) 5-Methoxy-2-methyl-3-(all-trans-polyprenyl)benzene-1,4-diol => 3-Demethylubiquinol. 5-Methoxy-2-methyl-3-(all-trans-polyprenyl)benzene-1,4-diol + Reduced acceptor + Oxygen <=> 3-Demethylubiquinol + Acceptor + H2O (R12067, EC 1.14.99.60). Catalysed by 3-demethoxyubiquinol 3-hydroxylase: ubiF (O9K67_17420).
9) 3-Demethylubiquinol => Ubiquinol. S-Adenosyl-L-methionine + 3-Demethylubiquinol <=> S-Adenosyl-L-homocysteine + Ubiquinol (R12657, EC 2.1.1.64). Catalysed by 2-polyprenyl-6-hydroxyphenyl methylase / 3-demethylubiquinone-9 3-methyltransferase: ubiG.

[Riboflavin biosynthesis, plants and bacteria, GTP => riboflavin/FMN/FAD (module M00125, complete in this genome)]
1) GTP => 2,5-Diamino-6-(5-phospho-D-ribosylamino)pyrimidin-4(3H)-one. GTP + 4 H2O <=> Formate + 2,5-Diamino-6-(5-phospho-D-ribosylamino)pyrimidin-4(3H)-one + 2 Orthophosphate (R00425, EC 3.5.4.25). Catalysed by GTP cyclohydrolase II: ribA (O9K67_11650).
2) 2,5-Diamino-6-(5-phospho-D-ribosylamino)pyrimidin-4(3H)-one => 5-Amino-6-(5'-phosphoribosylamino)uracil. 2,5-Diamino-6-(5-phospho-D-ribosylamino)pyrimidin-4(3H)-one + H2O <=> 5-Amino-6-(5'-phosphoribosylamino)uracil + Ammonia (R03459, EC 3.5.4.26). Catalysed by diaminohydroxyphosphoribosylaminopyrimidine deaminase / 5-amino-6-(5-phosphoribosylamino)uracil reductase: ribD (O9K67_19340).
3) 5-Amino-6-(5'-phosphoribosylamino)uracil => 5-Amino-6-(5'-phospho-D-ribitylamino)uracil. 5-Amino-6-(5'-phospho-D-ribitylamino)uracil + NADP+ <=> 5-Amino-6-(5'-phosphoribosylamino)uracil + NADPH + H+ (R03458, EC 1.1.1.193). Catalysed by diaminohydroxyphosphoribosylaminopyrimidine deaminase / 5-amino-6-(5-phosphoribosylamino)uracil reductase: ribD.
4) 5-Amino-6-(5'-phospho-D-ribitylamino)uracil => 5-Amino-6-(1-D-ribitylamino)uracil. 5-Amino-6-(5'-phospho-D-ribitylamino)uracil + H2O <=> 5-Amino-6-(1-D-ribitylamino)uracil + Orthophosphate (R07280, EC 3.1.3.104). Catalysed by FMN hydrolase / 5-amino-6-(5-phospho-D-ribitylamino)uracil phosphatase: yigB (O9K67_23610).
5) New starting compound: D-Ribulose 5-phosphate => L-3,4-Dihydroxybutan-2-one 4-phosphate. D-Ribulose 5-phosphate <=> L-3,4-Dihydroxybutan-2-one 4-phosphate + Formate (R07281, EC 4.1.99.12). Catalysed by 3,4-dihydroxy 2-butanone 4-phosphate synthase: ribB (O9K67_03415).
6) 5-Amino-6-(1-D-ribitylamino)uracil + L-3,4-Dihydroxybutan-2-one 4-phosphate => 6,7-Dimethyl-8-(D-ribityl)lumazine. 5-Amino-6-(1-D-ribitylamino)uracil + L-3,4-Dihydroxybutan-2-one 4-phosphate <=> 6,7-Dimethyl-8-(D-ribityl)lumazine + 2 H2O + Orthophosphate (R04457, EC 2.5.1.78). Catalysed by 6,7-dimethyl-8-ribityllumazine synthase: ribE (O9K67_19335).
7) 6,7-Dimethyl-8-(D-ribityl)lumazine => Riboflavin. Reaction R00066.
8) Riboflavin => FMN. ATP + Riboflavin <=> ADP + FMN (R00549, EC 2.7.1.26). Catalysed by riboflavin kinase / FMN adenylyltransferase: ribF (O9K67_20935).
9) FMN => FAD. ATP + FMN <=> Diphosphate + FAD (R00161, EC 2.7.7.2). Catalysed by riboflavin kinase / FMN adenylyltransferase: ribF.

[Tetrahydrofolate biosynthesis, GTP => THF (module M00126, complete in this genome)]
1) GTP => Formamidopyrimidine nucleoside triphosphate. GTP + H2O <=> Formamidopyrimidine nucleoside triphosphate (R00428, EC 3.5.4.16). Catalysed by GTP cyclohydrolase IA: folE (O9K67_08210).
2) Formamidopyrimidine nucleoside triphosphate => 2,5-Diaminopyrimidine nucleoside triphosphate. Formamidopyrimidine nucleoside triphosphate + H2O <=> 2,5-Diaminopyrimidine nucleoside triphosphate + Formate (R05046, EC 3.5.4.16). Catalysed by GTP cyclohydrolase IA: folE.
3) 2,5-Diaminopyrimidine nucleoside triphosphate <=> 2,5-Diamino-6-(5'-triphosphoryl-3',4'-trihydroxy-2'-oxopentyl)-amino-4-oxopyrimidine (R05048, EC 3.5.4.16). Catalysed by GTP cyclohydrolase IA: folE.
4) 2,5-Diamino-6-(5'-triphosphoryl-3',4'-trihydroxy-2'-oxopentyl)-amino-4-oxopyrimidine => 7,8-Dihydroneopterin 3'-triphosphate. 7,8-Dihydroneopterin 3'-triphosphate + H2O <=> 2,5-Diamino-6-(5'-triphosphoryl-3',4'-trihydroxy-2'-oxopentyl)-amino-4-oxopyrimidine (R04639, EC 3.5.4.16). Catalysed by GTP cyclohydrolase IA: folE.
5) 7,8-Dihydroneopterin 3'-triphosphate => Dihydroneopterin phosphate. 7,8-Dihydroneopterin 3'-triphosphate + H2O <=> Dihydroneopterin phosphate + Diphosphate (R04638, EC 3.6.1.67). Catalysed by dihydroneopterin triphosphate diphosphatase: nudB (O9K67_10305).
6) Dihydroneopterin phosphate => 7,8-Dihydroneopterin. Reaction R04621.
- Alternative to steps 5-6: 7,8-Dihydroneopterin 3'-triphosphate => 7,8-Dihydroneopterin. 7,8-Dihydroneopterin 3'-triphosphate + 3 H2O <=> 7,8-Dihydroneopterin + 3 Orthophosphate (R04620, EC 3.1.3.1). Catalysed by alkaline phosphatase: phoA (O9K67_19505).
7) 7,8-Dihydroneopterin => 6-(Hydroxymethyl)-7,8-dihydropterin. 7,8-Dihydroneopterin <=> Glycolaldehyde + 6-(Hydroxymethyl)-7,8-dihydropterin (R03504, EC 4.1.2.25). Catalysed by 7,8-dihydroneopterin aldolase/epimerase/oxygenase: folB (O9K67_03375).
8) 6-(Hydroxymethyl)-7,8-dihydropterin => 6-Hydroxymethyl-7,8-dihydropterin diphosphate. ATP + 6-(Hydroxymethyl)-7,8-dihydropterin <=> AMP + 6-Hydroxymethyl-7,8-dihydropterin diphosphate (R03503, EC 2.7.6.3). Catalysed by 2-amino-4-hydroxy-6-hydroxymethyldihydropteridine diphosphokinase: folK (O9K67_20455).
9) From the product of step 7: 6-(Hydroxymethyl)-7,8-dihydropterin => Dihydropteroate. 6-(Hydroxymethyl)-7,8-dihydropterin + 4-Aminobenzoate <=> Dihydropteroate + H2O (R03066, EC 2.5.1.15). Catalysed by dihydropteroate synthase: folP (O9K67_02955).
10) From the product of step 8: 6-Hydroxymethyl-7,8-dihydropterin diphosphate => Dihydropteroate. 6-Hydroxymethyl-7,8-dihydropterin diphosphate + 4-Aminobenzoate <=> Diphosphate + Dihydropteroate (R03067, EC 2.5.1.15). Catalysed by dihydropteroate synthase: folP.
11) Dihydropteroate => Dihydrofolate. ATP + Dihydropteroate + L-Glutamate <=> ADP + Orthophosphate + Dihydrofolate (R02237, EC 6.3.2.12, 6.3.2.17). Catalysed by dihydrofolate synthase / folylpolyglutamate synthase: folC (O9K67_07600).
12) Dihydrofolate <=> Tetrahydrofolate. Tetrahydrofolate + NAD+ <=> Dihydrofolate + NADH + H+ (R00936, EC 1.5.1.3). Catalysed by dihydrofolate reductase: folA (O9K67_20865). Alternatively: Tetrahydrofolate + NADP+ <=> Dihydrofolate + NADPH + H+ (R00939, EC 1.5.1.3). Catalysed by dihydrofolate reductase: folA.

[Cobalamin biosynthesis, cobyrinate a,c-diamide => cobalamin (module M00122, complete in this genome)]
1) Cob(II)yrinate a,c diamide => Adenosyl cobyrinate a,c diamide. 2 ATP + 2 Cob(II)yrinate a,c diamide + [Reduced NADPH---hemoprotein reductase] <=> 2 Triphosphate + 2 Adenosyl cobyrinate a,c diamide + [Oxidized NADPH---hemoprotein reductase] (R12184, EC 2.5.1.17). Catalysed by cob(I)alamin adenosyltransferase: cobO (O9K67_11605).
2) Adenosyl cobyrinate a,c diamide => Adenosyl cobyrinate hexaamide. Reaction R05225.
3) Adenosyl cobyrinate hexaamide => Adenosyl cobinamide. ATP + Adenosyl cobyrinate hexaamide + (R)-1-Aminopropan-2-ol <=> ADP + Orthophosphate + Adenosyl cobinamide (R07302, EC 6.3.1.10). Catalysed by adenosylcobinamide-phosphate synthase: cbiB (O9K67_08830).
4) Adenosyl cobinamide => Adenosyl cobinamide phosphate. Adenosyl cobinamide + ATP <=> Adenosyl cobinamide phosphate + ADP (R05221, EC 2.7.1.156). Catalysed by adenosylcobinamide kinase / adenosylcobinamide-phosphate guanylyltransferase: cobU (O9K67_08910). Alternatively: Adenosyl cobinamide + GTP <=> Adenosyl cobinamide phosphate + GDP (R06558, EC 2.7.1.156). Catalysed by adenosylcobinamide kinase / adenosylcobinamide-phosphate guanylyltransferase: cobU.
- Alternative to steps 3-4: Adenosyl cobyrinate hexaamide => Adenosyl cobinamide phosphate. Adenosyl cobyrinate hexaamide + D-1-Aminopropan-2-ol O-phosphate + ATP <=> Adenosyl cobinamide phosphate + ADP + Orthophosphate (R06529, EC 6.3.1.10). Catalysed by adenosylcobinamide-phosphate synthase: cbiB.
5) Adenosyl cobinamide phosphate => Adenosine-GDP-cobinamide. Adenosyl cobinamide phosphate + GTP <=> Adenosine-GDP-cobinamide + Diphosphate (R05222, EC 2.7.7.62). Catalysed by adenosylcobinamide kinase / adenosylcobinamide-phosphate guanylyltransferase: cobU.
6) New starting compound: Dimethylbenzimidazole => N1-(5-Phospho-alpha-D-ribosyl)-5,6-dimethylbenzimidazole. Nicotinate D-ribonucleotide + Dimethylbenzimidazole <=> Nicotinate + N1-(5-Phospho-alpha-D-ribosyl)-5,6-dimethylbenzimidazole + H+ (R04148, EC 2.4.2.21). Catalysed by nicotinate-nucleotide--dimethylbenzimidazole phosphoribosyltransferase: cobT (O9K67_08920).
7) N1-(5-Phospho-alpha-D-ribosyl)-5,6-dimethylbenzimidazole => alpha-Ribazole. Reaction R04594.
8) Adenosine-GDP-cobinamide + alpha-Ribazole => Cobamide coenzyme. Cobamide coenzyme + GMP <=> Adenosine-GDP-cobinamide + alpha-Ribazole (R05223, EC 2.7.8.26). Catalysed by adenosylcobinamide-GDP ribazoletransferase: cobS (O9K67_08915).

[Siroheme biosynthesis, glutamyl-tRNA => siroheme (module M00846, complete in this genome)]
1) L-Glutamyl-tRNA(Glu) => (S)-4-Amino-5-oxopentanoate. Reaction R04109 (hemA), as in step 2 of module M00121.
2) (S)-4-Amino-5-oxopentanoate => 5-Aminolevulinate. Reaction R02272 (hemL), as in step 3 of module M00121.
3) 5-Aminolevulinate => Porphobilinogen. Reaction R00036 (hemB), as in step 4 of module M00121.
4) Porphobilinogen => Hydroxymethylbilane. Reaction R00084 (hemC), as in step 5 of module M00121.
5) Hydroxymethylbilane => Uroporphyrinogen III. Reaction R03165 (hemD), as in step 6 of module M00121.
6) Uroporphyrinogen III => Precorrin 2. 2 S-Adenosyl-L-methionine + Uroporphyrinogen III <=> 2 S-Adenosyl-L-homocysteine + Precorrin 2 (R03194, EC 2.1.1.107). Catalysed by uroporphyrin-III C-methyltransferase / precorrin-2 dehydrogenase / sirohydrochlorin ferrochelatase: cysG (O9K67_02070), cysG (O9K67_04740); uroporphyrin-III C-methyltransferase: hemX (O9K67_23655).
7) Precorrin 2 => Sirohydrochlorin. Precorrin 2 + NAD+ <=> Sirohydrochlorin + NADH + H+ (R03947, EC 1.3.1.76). Catalysed by uroporphyrin-III C-methyltransferase / precorrin-2 dehydrogenase / sirohydrochlorin ferrochelatase: cysG.
8) Sirohydrochlorin => Siroheme. Siroheme + 2 H+ <=> Fe2+ + Sirohydrochlorin (R02864, EC 4.99.1.4). Catalysed by uroporphyrin-III C-methyltransferase / precorrin-2 dehydrogenase / sirohydrochlorin ferrochelatase: cysG.

[Thiamine biosynthesis, prokaryotes, AIR (+ DXP/tyrosine) => TMP/TPP (module M00127, complete in this genome)]
1) Sulfur-carrier protein => Adenylyl-[sulfur-carrier protein]. Reaction R07459.
2) Adenylyl-[sulfur-carrier protein] => Thiocarboxy-[sulfur-carrier protein]. [Enzyme]-S-sulfanylcysteine + Adenylyl-[sulfur-carrier protein] + Reduced acceptor <=> AMP + Thiocarboxy-[sulfur-carrier protein] + [Enzyme]-cysteine + Acceptor (R07461, EC 2.8.1.4). Catalysed by tRNA uracil 4-sulfurtransferase: thiI (O9K67_19295).
3) New starting compound: L-Tyrosine => Iminoglycine. L-Tyrosine + S-Adenosyl-L-methionine + Reduced acceptor <=> Iminoglycine + 4-Cresol + 5'-Deoxyadenosine + L-Methionine + Acceptor (R10246, EC 4.1.99.19). Catalysed by 2-iminoacetate synthase: thiH (O9K67_23285).
4) 1-Deoxy-D-xylulose 5-phosphate + Iminoglycine + Thiocarboxy-[sulfur-carrier protein] => 2-[(2R,5Z)-2-Carboxy-4-methylthiazol-5(2H)-ylidene]ethyl phosphate. 1-Deoxy-D-xylulose 5-phosphate + Iminoglycine + Thiocarboxy-[sulfur-carrier protein] <=> 2-[(2R,5Z)-2-Carboxy-4-methylthiazol-5(2H)-ylidene]ethyl phosphate + Sulfur-carrier protein + 2 H2O (R10247, EC 2.8.1.10). Catalysed by thiazole synthase: thiG (O9K67_23280).
5) 2-[(2R,5Z)-2-Carboxy-4-methylthiazol-5(2H)-ylidene]ethyl phosphate => 2-(2-Carboxy-4-methylthiazol-5-yl)ethyl phosphate. Reaction R09977.
6) New starting compound: Aminoimidazole ribotide => 4-Amino-2-methyl-5-(phosphooxymethyl)pyrimidine. Aminoimidazole ribotide + S-Adenosyl-L-methionine <=> 4-Amino-2-methyl-5-(phosphooxymethyl)pyrimidine + 5'-Deoxyadenosine + L-Methionine + Formate + CO (R03472, EC 4.1.99.17). Catalysed by phosphomethylpyrimidine synthase: thiC (O9K67_23260).
7) 4-Amino-2-methyl-5-(phosphooxymethyl)pyrimidine => 4-Amino-5-hydroxymethyl-2-methylpyrimidine diphosphate. ATP + 4-Amino-2-methyl-5-(phosphooxymethyl)pyrimidine <=> ADP + 4-Amino-5-hydroxymethyl-2-methylpyrimidine diphosphate (R04509, EC 2.7.4.7). Catalysed by hydroxymethylpyrimidine/phosphomethylpyrimidine kinase: thiD (O9K67_08425).
